Taurine and hypotaurine metabolism in Escherichia coli 90 0091
Subsystem of AGORA2 Escherichia coli 90 0091, a genome-scale metabolic model of Escherichia coli 90 0091, version 2.01. It holds 3 reactions and 7 genes.

1. 3-Sulfoalanine Carboxy-Lyase (LCYSTCBOXL), EC 4.1.1.15, 4.1.1.29
   L-cysteate(1-) + H+ -> CO2 + Taurine  (cytosol)
   Genes: WP_001295380.1 or WP_000978640.1

2. L-arginine:taurine amidinotransferase (TAUAT)
   L-arginine + Taurine <-> Ornithine + Taurocyamine  (cytosol)
   Genes: BC08_RS27395 or BC08_RS19215 or BC08_RS06215 or BC08_RS01515

3. Hypotaurine:NAD+ Oxidoreductase (r0381)
   H2O + Hypotaurine + NAD+ <-> H+ + NADH + Taurine  (cytosol)
   Genes: WP_000160811.1

Genes: WP_001295380.1, WP_000978640.1, BC08_RS27395, BC08_RS19215, BC08_RS06215, BC08_RS01515, WP_000160811.1